Sialic Acid Metabolism in Salmonella enterica subsp. enterica serovar Typhimurium str. LT2
Subsystem of Salmonella_typhimurium_LT2_SEED_model (yw595/SEED), a genome-scale metabolic model of Salmonella enterica subsp. enterica serovar Typhimurium str. LT2. It holds 6 reactions and 5 genes.

1. Acetyl-CoA:D-glucosamine-1-phosphate N-acetyltransferase, EC 2.3.1.4
   Acetyl-CoA + D-Glucosamine1-phosphate -> CoA + H+ + N-Acetyl-D-glucosamine1-phosphate  (cytosol)
   Genes: peg.3735

2. UTP:N-acetyl-alpha-D-glucosamine-1-phosphate uridylyltransferase, EC 2.7.7.23
   UTP + N-Acetyl-D-glucosamine1-phosphate <-> PPi + UDP-N-acetylglucosamine  (cytosol)
   Genes: peg.3735

3. UDP-N-acetyl-D-glucosamine 2-epimerase, EC 5.1.3.14
   UDP-N-acetylglucosamine <-> UDP-N-acetyl-D-mannosamine  (cytosol)
   Genes: peg.3784

4. N-Acetyl-D-glucosamine 6-phosphate 2-epimerase, EC 5.1.3.9
   N-Acetyl-D-glucosamine 6-phosphate <-> N-Acetylmannosamine 6-phosphate  (cytosol)
   Genes: peg.1092

5. N-Acetylneuraminate pyruvate-lyase, EC 2.7.1.59, 4.1.3.3, 4.2.1.66
   Neu5Ac <-> Pyruvate + N-Acetyl-D-mannosamine  (cytosol)
   Genes: peg.3225

6. D-Glucosamine 1-phosphate 1,6-phosphomutase, EC 5.4.2.2
   D-Glucosamine1-phosphate <-> D-Glucosamine phosphate  (cytosol)
   Genes: peg.3181

Genes: peg.3735, peg.1092, peg.3784, peg.3225, peg.3181